Methylocystis_spSB2 (SergioBordel/ModelsMethanotrophs): Lysine biosynthesis
Organism: an organism or community that the file does not name
8 reactions and 6 genes.
The model file names no subsystems; reactions are grouped by the subsystem or pathway that their identifiers have in BiGG, VMH, KEGG or MetaCyc, so a group may be only a fragment of its pathway.

- L-2-Amino-6-oxopimelate <=> H2O + H+ + tetrahydrodipicolinate in the cytosol_0. rxn03012 (EC 3.5.99.-), no gene assigned.
- CoA + N-Succinyl-L-2-amino-6-oxopimelate <=> H2O + Succinyl-CoA + tetrahydrodipicolinate in the cytosol_0. Succinyl CoA 2 3 4 5 tetrahydropyridine 2 6 dicarboxylate N succinyltransferase (EC 2.3.1.117), no gene assigned.
- H2O + Acetyl-CoA + 2-Oxoglutarate => CoA + H+ + Homocitrate in the cytosol_0. acetyl CoA 2 oxoglutarate C acetyltransferase thioester hydrolysing carboxymethyl forming (EC 2.3.3.14, 4.1.3.21), encoded by 6666666.375241.peg.2528.
- H2O + N-Succinyl-L-2,6-diaminopimelate <=> Succinate + LL-2,6-Diaminopimelate in the cytosol_0. N-Succinyl-LL-2,6-diaminoheptanedioate amidohydrolase (EC 3.5.1.18), encoded by 6666666.375241.peg.2360.
- LL-2,6-Diaminopimelate <=> meso-2,6-Diaminopimelate in the cytosol_0. LL-2,6-Diaminoheptanedioate 2-epimerase (EC 5.1.1.7), encoded by 6666666.375241.peg.448 or 6666666.375241.peg.3914.
- ATP + meso-2,6-Diaminopimelate + UDP-N-acetylmuramoyl-L-alanyl-D-glutamate => ADP + Phosphate + H+ + UDP-N-acetylmuramoyl-L-alanyl-D-gamma-glutamyl-meso-2-6-diaminopimelate in the cytosol_0. UDP N acetylmuramoyl L alanyl D glutamate L meso 2 6 diaminoheptanedioate gamma ligase ADP forming (EC 6.3.2.13), encoded by 6666666.375241.peg.2073.
- ATP + Ala-Ala + UDP-N-acetylmuramoyl-L-alanyl-D-gamma-glutamyl-meso-2-6-diaminopimelate => ADP + Phosphate + H+ + UDP-N-acetylmuramoyl-L-alanyl-D-glutamyl-6-carboxy-L-lysyl-D-alanyl- D-alanine in the cytosol_0. UDP N acetylmuramoyl L alanyl D glutamyl meso 2 6 diaminoheptanedioate D alanyl D alanine ligaseADP forming (EC 6.3.2.10, 6.3.2.15), no gene assigned.
- H+ + meso-2,6-Diaminopimelate => CO2 + L-Lysine in the cytosol_0. meso 2 6 diaminoheptanedioate carboxy lyase L lysine forming (EC 4.1.1.20), encoded by 6666666.375241.peg.3803.

Genes: 6666666.375241.peg.448, 6666666.375241.peg.3914, 6666666.375241.peg.2073, 6666666.375241.peg.3803, 6666666.375241.peg.2528, 6666666.375241.peg.2360